Cardiolipin Biosynthesis CL(15:1(11Z)/15:1(11Z)/16:1(9Z)/20:0) (SMP0011002, PW011860)

Organism: Saccharomyces cerevisiae
Category: Metabolic

Description
The biosynthesis of cardiolipin (CL) begins in the endoplasmic reticulum. Glycerone phosphate interacts with an NADPH resulting in the release of NADP and glycerol 3-phosphate. Glycerol 3-phosphate reacts with glycerol-3-phosphate O-acyltransferase resulting in the release of 1-acyl-sn-glycerol 3-phosphate (lysophosphatidic acid or LysoPA). The resulting compound reacts with an acyl-CoA via lysophosphatidate acyltransferase, resulting in the release of a phosphatidic acid (PA or 1,2-diacyl-sn-glycerol 3-phosphate). Phosphatidic acid is transported to the mitochondrial outer membrane. Once in, it gets transported into the mitochondrial inner membrane. The phosphatidic acid reacts with cytidine triphosphate through a phosphatidate cytidyltransferase resulting in the release of a CDP-diacylglycerol (CDP-DG). The resulting compound reacts with a glycerol 3-phosphate through a CDP-diacylglycerol-glycerol-3-phosphate 3-phosphatidyltransferase resulting in the release of cytidine monophosphate and phosphatidylglycerophosphate (PGP). PGP reacts with phosphatidylglycerophosphatase GEP4 resulting in the release of phosphatidylglycerol (PG). PG reacts with a CDP-DG through a cardiolipin synthase resulting in the release of CL and cytidine monophosphate. Cardiolipin remodelling begins with the removal of an acyl chain to form 1-monolysocardiolipin (1-MLCL) via the lipase Cld1p. This is followed by the enzyme Taz1p transferring an acyl chain from a phospholipid (e.g. phosphatidylcholine) to reform cardiolipin.

Proteins
Glycerol-3-phosphate O-acyltransferase 2 (GPT2, P36148); Glycerol-3-phosphate O-acyltransferase 1 (SCT1, P32784); acyl-CoA:lyso-phospholipid acyltransferase (ALE1, Q08548); Probable 1-acyl-sn-glycerol-3-phosphate acyltransferase (SLC1, P33333); Lipase 4 (TGL4, P36165); Lysophosphatidic acid:oleoyl-CoA acyltransferase 1 (LOA1, Q06508); Lipase 5 (TGL5, Q12043); CDP-diacylglycerol--glycerol-3-phosphate 3-phosphatidyltransferase (PGS1, P25578); Phosphatidate cytidylyltransferase, mitochondrial (TAM41, P53230); Phosphatidylglycerophosphatase GEP4, mitochondrial (GEP4, P38812); Protein UPS1, mitochondrial (UPS1, Q05776); Mitochondrial distribution and morphology protein 34 (MDM34, P53083); Phosphatidate cytidylyltransferase (CDS1, P38221); Mitochondrial distribution and morphology protein 35 (MDM35, O60200); Maintenance of mitochondrial morphology protein 1 (MMM1, P41800); Mitochondrial distribution and morphology protein 10 (MDM10, P18409); Mitochondrial distribution and morphology protein 12 (MDM12, Q92328); Cardiolipin synthase (CMP-forming) (CRD1, Q07560); lipase Cldp1 (CENPK1137D_3078, N1P9W4); transacylase Taz1p (CENPK1137D_1833, N1NWI7)

Metabolites
(2E)-Hexadecenoyl-CoA; 1-MLCL(0:0/16:0/16:0/16:0); 1-palmitoylglycerol 3-phosphate; 2-MLCL(16:0/16:0/16:0/0:0); CDP-DG(15:1(11Z)/15:1(11Z)); CDP-DG(16:1(9Z)/20:0); CL(15:1(11Z)/15:1(11Z)/16:1(9Z)/20:0); Coenzyme A; Cytidine monophosphate; Cytidine triphosphate; Glycerol 3-phosphate; Glycerone phosphate; Hydrogen Ion; NADP; NADPH; PA(15:1(11Z)/15:1(11Z)); PG(15:1(11Z)/15:1(11Z)); PGP(15:1(11Z)/15:1(11Z)); Palmityl-CoA; Phosphate; Pyrophosphate; Water

Steps
1. Hydrogen Ion + Glycerone phosphate + NADPH => NADP + Glycerol 3-phosphate
2. (2E)-Hexadecenoyl-CoA + Glycerol 3-phosphate => Coenzyme A + 1-palmitoylglycerol 3-phosphate; catalyst: Glycerol-3-phosphate O-acyltransferase (GPT2, SCT1)
3. Palmityl-CoA + 1-palmitoylglycerol 3-phosphate => Coenzyme A + PA(15:1(11Z)/15:1(11Z)); catalyst: oleoyl-CoA: lysophosphatidate acyltransferase (LOA1, ALE1, TGL4, SLC1, TGL5)
4. Transport: PA(15:1(11Z)/15:1(11Z)) [Mitochondrial Outer Membrane] => PA(15:1(11Z)/15:1(11Z)) [Inner Membrane]; transporter: Ups1/Mdm35p heterodimer (UPS1, MDM35)
5. Transport: PA(15:1(11Z)/15:1(11Z)) [Endoplasmic Reticulum] => PA(15:1(11Z)/15:1(11Z)) [Mitochondrial Outer Membrane]; transporter: ERMES COMPLEX (MMM1, MDM12, MDM10, MDM34)
6. Cytidine triphosphate + PA(15:1(11Z)/15:1(11Z)) + Hydrogen Ion => CDP-DG(15:1(11Z)/15:1(11Z)) + Pyrophosphate; catalyst: Phosphatidate cytidylyltransferase (CDS1, TAM41); EC 2.7.7.41
7. CDP-DG(15:1(11Z)/15:1(11Z)) + Glycerol 3-phosphate => Cytidine monophosphate + Hydrogen Ion + PGP(15:1(11Z)/15:1(11Z)); catalyst: CDP-diacylglycerol--glycerol-3-phosphate 3-phosphatidyltransferase (PGS1); EC 2.7.8.5
8. Water + PGP(15:1(11Z)/15:1(11Z)) => PG(15:1(11Z)/15:1(11Z)) + Phosphate; catalyst: Phosphatidylglycerophosphatase GEP4, mitochondrial (GEP4); EC 3.1.3.27
9. PG(15:1(11Z)/15:1(11Z)) + CDP-DG(16:1(9Z)/20:0) => Cytidine monophosphate + Hydrogen Ion + CL(15:1(11Z)/15:1(11Z)/16:1(9Z)/20:0); catalyst: Cardiolipin synthase (CMP-forming) (CRD1); EC 2.7.8.41
10. CL(15:1(11Z)/15:1(11Z)/16:1(9Z)/20:0) => CL(15:1(11Z)/15:1(11Z)/16:1(9Z)/20:0) (the change is not specified)
11. CL(15:1(11Z)/15:1(11Z)/16:1(9Z)/20:0) => 1-MLCL(0:0/16:0/16:0/16:0); catalyst: lipase Cldp1 (CENPK1137D_3078)
12. 1-MLCL(0:0/16:0/16:0/16:0) => 2-MLCL(16:0/16:0/16:0/0:0)
13. 2-MLCL(16:0/16:0/16:0/0:0) => 2-MLCL(16:0/16:0/16:0/0:0) (the change is not specified)
14. 2-MLCL(16:0/16:0/16:0/0:0) => CL(15:1(11Z)/15:1(11Z)/16:1(9Z)/20:0); catalyst: transacylase Taz1p (CENPK1137D_1833)